One subsystem of Path2Models BMID000000140994, a genome-scale metabolic model of Streptococcus oralis (strain Uo5): 9 reactions and 8 genes.
The model assigns no subsystems; reactions are grouped by the KEGG pathway of their KEGG reaction, so a group may be only a fragment of its pathway. Arrows are two-way because the pipeline did not curate directions.

- 2 H(+) + 3 H2O + 3 NADP(+) + hydrogen selenide ⇌ 5 H(+) + selenous acid + 3 NADPH in the intracellular. Hydrogen selenide:NADP+ oxidoreductase (EC 1.8.1.2, 1.8.1.9), encoded by SOR_0618 or SOR_1321. KEGG R03596.
- diphosphate(3-) + AMP + Sem-tRNA(Met) ⇌ L-selenomethionine + ATP + tRNA(Met) in the intracellular. Selenomethionine:tRNAMet ligase (AMP-forming) (EC 6.1.1.10), encoded by SOR_0805. KEGG R04773.
- 5 H(+) + L-selenomethionine + tetrahydropteroyltri-L-glutamate(4-) ⇌ 5 H(+) + selenohomocysteine + 5-methyltetrahydropteroyltri-L-glutamate(4-) in the intracellular. 5-methyltetrahydropteroyltri-L-glutamate:L-selenohomocysteine Se-methyltransferase (EC 2.1.1.13, 2.1.1.14), encoded by SOR_1524 or MetaCyc_GH8G_1524_MONOMER. KEGG R09365.
- 2 H(+) + NH4(+) + pyruvate + selenohomocysteine ⇌ 2 H(+) + L-selenocystathionine + H2O in the intracellular. Selenocystathionine L-homocysteine-lyase (deaminating) (EC 4.4.1.8), encoded by SOR_0663. KEGG R04941.
- H(+) + O-phosphonato-L-homoserine(2-) + L-selenocysteine zwitterion ⇌ H(+) + L-selenocystathionine + phosphate in the intracellular. O-phosphorylhomoserine:selenocysteine Se-(3-amino-3-carboxypropyl)transferase (EC 2.5.1.-, 2.5.1.48), encoded by SOR_0662. KEGG R04944.
- H(+) + L-selenocystathionine + succinate(2-) ⇌ L-selenocysteine zwitterion + O-succinyl-L-homoserinate(1-) in the intracellular. O4-succinyl-L-homoserine:L-selenocysteine Se-(3-amino-3-carboxypropyl)transferase (EC 2.5.1.48), encoded by SOR_0662. KEGG R04946.
- H(+) + L-alanine zwitterion + an oxidized electron acceptor + hydrogen selenide ⇌ AH2 + L-selenocysteine zwitterion in the intracellular. L-selenocysteine selenide-lyase (L-alanine-forming) (EC 4.4.1.16), encoded by SOR_0837. KEGG R03599.
- H2O + Se-methyl-L-selenocysteine zwitterion ⇌ NH4(+) + pyruvate + methylselenol in the intracellular. Se-methyl-L-selenocysteine methaneselenol-lyase (deaminating; pyruvate-forming) (EC 4.4.1.16), encoded by SOR_0837. KEGG R09366.
- 2 H2O + 2 NADP(+) + methylselenol ⇌ 2 H(+) + Methylselenic acid + 2 NADPH in the intracellular. methaneselenol:NADP+ oxidoreductase (EC 1.8.1.9), encoded by SOR_0618 or SOR_1321. KEGG R09372.

Subsystem: Selenocompound metabolism